One subsystem of AGORA2 Cutibacterium acnes HL087PA2, a genome-scale metabolic model of Cutibacterium acnes HL087PA2, version 2.01: 10 reactions and 11 genes.

- 2-Dehydropantoate ⇌ 3-methyl-2-oxobutanoate + formaldehyde in the cytosol. 2 dehydropantoate formaldehyde lyase 3 methyl 2 oxobutanoate forming, encoded by HMPREF9580_RS10995. MetaNetX MNXR7147.
- apoprotein + CoA → acyl carrier protein + H+ + adenosine 3,5-bismonophosphate(4-) in the cytosol. acyl-carrier protein synthase (EC 2.7.8.7), encoded by HMPREF9580_RS10765 or (WP_002516208.1 or HMPREF9580_RS09000). MetaNetX MNXR81542.
- 2-Dehydropantoate + H+ + NADPH → NADP+ + (R)-Pantoate in the cytosol. 2-dehydropantoate 2-reductase (EC 1.1.1.169), encoded by 765082.3.1223.peg.
- ATP + (R)-Pantothenate → D-4-Phosphopantothenate + ADP + H+ in the cytosol. Pantothenate Kinase (EC 2.7.1.33), encoded by 765082.3.90_7.peg. Rhea 16376; KEGG R03018; MetaNetX MNXR103050.
- D-4-Phosphopantothenate + ATP + L-cysteine → N-((R)-4-Phosphopantothenoyl)-L-cysteine + AMP + H+ + Diphosphate in the cytosol. Phosphopantothenate-Cysteine Ligase (EC 6.3.2.-, 6.3.2.5), encoded by HMPREF9580_RS04430. Rhea 25159; KEGG R04230; MetaNetX MNXR103120.
- N-((R)-4-Phosphopantothenoyl)-L-cysteine + H+ → CO2 + Pantetheine 4-phosphate in the cytosol. Phosphopantothenoylcysteine Decarboxylase (EC 4.1.1.36), encoded by 765082.3.1438.peg. Rhea 16796; KEGG R03269; MetaNetX MNXR103098.
- ATP + H+ + Pantetheine 4-phosphate → Dephospho-CoA + Diphosphate in the cytosol. Phosphopantetheine Adenylyltransferase (Ec 2.7.7.3), encoded by 765082.3.1290_16.peg or 765082.3.769_15.peg. MetaNetX MNXR4514.
- ATP + Dephospho-CoA → ADP + CoA + H+ in the cytosol. Dephospho Coenzyme A Kinase (EC 2.7.1.24), encoded by 765082.3.1031_12.peg. Rhea 18248; KEGG R00130; MetaNetX MNXR97762.
- ATP + pantetheine ⇌ ADP + H+ + Pantetheine 4-phosphate in the cytosol. ATP:Pantothenate 4-Phosphotransferase (EC 2.7.1.33), encoded by 765082.3.90_7.peg. MetaNetX MNXR5843.
- D-4-Phosphopantothenate + CTP + L-cysteine → N-((R)-4-Phosphopantothenoyl)-L-cysteine + CMP + H+ + Diphosphate in the cytosol. (R)-4-Phosphopantothenate:L-Cysteine Ligase Ec:6.3.2.5, encoded by 765082.3.1438.peg. MetaNetX MNXR4400.

Genes: HMPREF9580_RS10995, HMPREF9580_RS10765, WP_002516208.1, HMPREF9580_RS09000, 765082.3.1031_12.peg, 765082.3.1223.peg, 765082.3.90_7.peg, 765082.3.1438.peg, HMPREF9580_RS04430, 765082.3.1290_16.peg, 765082.3.769_15.peg

Subsystem: CoA synthesis